glutathione-mediated detoxification II in Enterobacter hormaechei
Subsystem of Enterobacter-Hormaechei (paromita98/RECONSTRUCTION-OF-GENOME-SCALE-METABOLIC-MODEL), a genome-scale metabolic model of Enterobacter hormaechei. It holds 31 reactions and 5 genes.

1. L-Cysteine hydrogen-sulfide-lyase (deaminating; pyruvate-forming), EC 4.4.1.13, 4.4.1.6, 4.4.1.8
   H2O + L-Cysteine → H+ + Pyruvate + NH3 + H2S  (cytosol)
   Genes: NZ_CP035385_1_2000799_1999672 or NZ_CP035385_1_4710778_4709621

2. L-Cystine L-Cysteine-lyase (deaminating), EC 4.4.1.13, 4.4.1.6, 4.4.1.8
   H2O + L-Cystine ⇌ Pyruvate + NH3 + Thiocysteine  (cytosol)
   Genes: NZ_CP035385_1_2000799_1999672 or NZ_CP035385_1_4710778_4709621

3. Cystathionine L-homocysteine-lyase (deaminating), EC 4.4.1.13, 4.4.1.6, 4.4.1.8
   H2O + Cystathionine → Pyruvate + NH3 + Homocysteine  (cytosol)
   Genes: NZ_CP035385_1_2000799_1999672 or NZ_CP035385_1_4011897_4013081

4. Selenocystathionine L-homocysteine-lyase (deaminating), EC 4.4.1.13, 4.4.1.6, 4.4.1.8
   H2O + Selenocystathionine → Pyruvate + NH3 + Selenohomocysteine  (cytosol)
   Genes: NZ_CP035385_1_2000799_1999672 or NZ_CP035385_1_4011897_4013081

5. S-(2,2-dichloro-1-hydroxy)ethyl-glutathione 2,2-dichloroacetaldehyde-lyase (glutathione-forming), EC 2.5.1.18
   S-(2,2-Dichloro-1-hydroxy)ethyl glutathione → GSH + 2,2-Dichloroacetaldehyde  (cytosol)
   Genes: NZ_CP035385_1_1455360_1454737

6. glutathione gamma-glutamylaminopeptidase, EC 3.4.19.13
   H2O + GSH → L-Glutamate + Cys-Gly  (cytosol)
   Genes: NZ_CP035385_1_4470616_4468919

7. (1R)-hydroxy-(2R)-glutathionyl-1,2-dihydronaphthalene glutathione-lyase (epoxide-forming), EC 2.5.1.18
   GSH + (1R,2S)-Naphthalene epoxide ⇌ (1R)-Hydroxy-(2R)-glutathionyl-1,2-dihydronaphthalene  (cytosol)
   Genes: NZ_CP035385_1_1455360_1454737

8. (1R)-glutathionyl-(2R)-hydroxy-1,2-dihydronaphthalene glutathione-lyase (epoxide-forming), EC 2.5.1.18
   GSH + (1S,2R)-Naphthalene epoxide ⇌ (1R)-Glutathionyl-(2R)-hydroxy-1,2-dihydronaphthalene  (cytosol)
   Genes: NZ_CP035385_1_1455360_1454737

9. (1S)-hydroxy-(2S)-glutathionyl-1,2-dihydronaphthalene glutathione-lyase (epoxide-forming), EC 2.5.1.18
   GSH + (1S,2R)-Naphthalene epoxide ⇌ (1S)-Hydroxy-(2S)-glutathionyl-1,2-dihydronaphthalene  (cytosol)
   Genes: NZ_CP035385_1_1455360_1454737

10. 1-nitro-7-hydroxy-8-glutathionyl-7,8-dihydronaphthalene glutathione-lyase (epoxide-forming), EC 2.5.1.18
   GSH + 1-Nitronaphthalene-7,8-oxide ⇌ 1-Nitro-7-hydroxy-8-glutathionyl-7,8-dihydronaphthalene  (cytosol)
   Genes: NZ_CP035385_1_1455360_1454737

11. 1-nitro-7-glutathionyl-8-hydroxy-7,8-dihydronaphthalene glutathione-lyase (epoxide-forming), EC 2.5.1.18
   GSH + 1-Nitronaphthalene-7,8-oxide ⇌ 1-Nitro-7-glutathionyl-8-hydroxy-7,8-dihydronaphthalene  (cytosol)
   Genes: NZ_CP035385_1_1455360_1454737

12. 1-nitro-5-hydroxy-6-glutathionyl-5,6-dihydronaphthalene glutathione-lyase (epoxide-forming), EC 2.5.1.18
   GSH + 1-Nitronaphthalene-5,6-oxide ⇌ 1-Nitro-5-hydroxy-6-glutathionyl-5,6-dihydronaphthalene  (cytosol)
   Genes: NZ_CP035385_1_1455360_1454737

13. 1-nitro-5-glutathionyl-6-hydroxy-5,6-dihydronaphthalene glutathione-lyase (epoxide-forming), EC 2.5.1.18
   GSH + 1-Nitronaphthalene-5,6-oxide ⇌ 1-Nitro-5-glutathionyl-6-hydroxy-5,6-dihydronaphthalene  (cytosol)
   Genes: NZ_CP035385_1_1455360_1454737

14. 3,4-dihydro-3-hydroxy-4-S-glutathionyl bromobenzene glutathione-lyase (epoxide-forming), EC 2.5.1.18
   GSH + Bromobenzene-3,4-oxide ⇌ 3,4-Dihydro-3-hydroxy-4-S-glutathionyl bromobenzene  (cytosol)
   Genes: NZ_CP035385_1_1455360_1454737

15. 2,3-dihydro-2-S-glutathionyl-3-hydroxy bromobenzene glutathione-lyase (epoxide-forming), EC 2.5.1.18
   GSH + Bromobenzene-2,3-oxide ⇌ 2,3-Dihydro-2-S-glutathionyl-3-hydroxy bromobenzene  (cytosol)
   Genes: NZ_CP035385_1_1455360_1454737

16. 4,5-dihydro-4-hydroxy-5-S-glutathionyl-benzo[a]pyrene glutathione-lyase (epoxide-forming), EC 2.5.1.18
   GSH + Benzo[a]pyrene-4,5-oxide ⇌ 4,5-Dihydro-4-hydroxy-5-S-glutathionyl-benzo[a]pyrene  (cytosol)
   Genes: NZ_CP035385_1_1455360_1454737

17. 7,8-dihydro-7-hydroxy-8-S-glutathionyl-benzo[a]pyrene hydrolase, EC 2.5.1.18
   GSH + Benzo[a]pyrene-7,8-diol ⇌ H2O + 7,8-Dihydro-7-hydroxy-8-S-glutathionyl-benzo[a]pyrene  (cytosol)
   Genes: NZ_CP035385_1_1455360_1454737

18. 7,8-dihydro-7-hydroxy-8-S-glutathionyl-benzo[a]pyrene hydrolase, EC 2.5.1.18
   GSH + Benzo[a]pyrene-cis-7,8-dihydrodiol ⇌ H2O + 7,8-Dihydro-7-hydroxy-8-S-glutathionyl-benzo[a]pyrene  (cytosol)
   Genes: NZ_CP035385_1_1455360_1454737

19. 1,1-dichloroethylene-epoxide:glutathione S-(chloroepoxyethyl)transferase [2-(S-glutathionyl)acetyl-chloride-forming], EC 2.5.1.18
   GSH + 2,2-Dichlorooxirane ⇌ H+ + Cl- + 2-(S-Glutathionyl)acetyl chloride  (cytosol)
   Genes: NZ_CP035385_1_1455360_1454737

20. chloroacetyl-chloride:glutathione S-chloroacetyltransferase, EC 2.5.1.18
   GSH + Chloroacetyl chloride ⇌ H+ + Cl- + S-(2-Chloroacetyl)glutathione  (cytosol)
   Genes: NZ_CP035385_1_1455360_1454737

21. trichloroethene:glutathione S-(1,2-dichlorovinyl)transferase, EC 2.5.1.18
   GSH + TCE ⇌ H+ + Cl- + DCVG  (cytosol)
   Genes: NZ_CP035385_1_1455360_1454737

22. 2-(S-glutathionyl)acetyl-chloride:glutathione 2-(S-glutathionyl)acetyltransferase, EC 2.5.1.18
   GSH + 2-(S-Glutathionyl)acetyl chloride ⇌ H+ + Cl- + 2-(S-Glutathionyl)acetyl glutathione  (cytosol)
   Genes: NZ_CP035385_1_1455360_1454737

23. 1,2-dibromoethane:glutathione ethylenetransferase (episulfonium-forming), EC 2.5.1.18
   GSH + 1,2-Dibromoethane ⇌ H+ + 2 HBr + Glutathione episulfonium ion  (cytosol)
   Genes: NZ_CP035385_1_1455360_1454737

24. 2-bromoacetaldehyde:glutathione S-(formylmethyl)transferase, EC 2.5.1.18
   GSH + 2-Bromoacetaldehyde ⇌ H+ + HBr + S-(Formylmethyl)glutathione  (cytosol)
   Genes: NZ_CP035385_1_1455360_1454737

25. RX:glutathione R-transferase, EC 2.5.1.18
   GSH + RX ⇌ H+ + HX + R-S-Glutathione  (cytosol)
   Genes: NZ_CP035385_1_1455360_1454737

26. R-nitrile:glutathione R-transferase, EC 2.5.1.18
   GSH + R-CN ⇌ H+ + HCN + R-S-Glutathione  (cytosol)
   Genes: NZ_CP035385_1_1455360_1454737

27. 4-glutathionyl cyclophosphamide hydrolase, EC 2.5.1.18
   GSH + Aldophosphamide → H2O + 4-Glutathionyl cyclophosphamide  (cytosol)
   Genes: NZ_CP035385_1_1455360_1454737

28. glutathione-S-transferase, EC 2.5.1.18
   GSH + 2,3-Epoxyaflatoxin B1 ⇌ Aflatoxin B1exo-8,9-epoxide-GSH  (cytosol)
   Genes: NZ_CP035385_1_1455360_1454737

29. S-Alkyl-L-cysteine alkylthiol-lyase (deaminating), EC 4.4.1.13, 4.4.1.6, 4.4.1.8
   H2O + H+ + S-Alkyl-L-cysteine → Pyruvate + NH3 + Alkyl thiol  (cytosol)
   Genes: NZ_CP035385_1_2000799_1999672 or NZ_CP035385_1_4011897_4013081

30. RS-CH2-CH(NH3+)COO- thiol-lyase (deaminating), EC 4.4.1.13, 4.4.1.6, 4.4.1.8
   H2O + H+ + S-Aryl-L-cysteine → Pyruvate + NH3 + RSH  (cytosol)
   Genes: NZ_CP035385_1_2000799_1999672 or NZ_CP035385_1_4011897_4013081

31. L-cystathionine L-homocysteine-lyase (deaminating; pyruvate-forming), EC 4.4.1.13, 4.4.1.6, 4.4.1.8
   H2O + (2R)-2-azaniumyl-4-{[(2R)-2-azaniumyl-2-carboxylatoethyl]sulfanyl}butanoate → Pyruvate + NH3 + Homocysteine  (cytosol)
   Genes: NZ_CP035385_1_2000799_1999672 or NZ_CP035385_1_4011897_4013081

Genes: NZ_CP035385_1_4470616_4468919, NZ_CP035385_1_2000799_1999672, NZ_CP035385_1_4710778_4709621, NZ_CP035385_1_4011897_4013081, NZ_CP035385_1_1455360_1454737